One subsystem of Model Exported from COBRA Toolbox (emilpaulitz/PCM), a genome-scale metabolic model of an organism or community that the file does not name: 3 reactions and 6 genes.

1. glycerol:NADP+ oxidoreductase (D/L-glyceraldehyde-forming), EC 1.1.1.372
   NADPH + H+, proton + L-Glyceraldehyde => NADP+ + Glycerol  (chloroplast)
   Genes: lcl_NC_029260.1_prot_XP_015640121.1_2175
   Note: Evidence and GPR from Uniprot or BRENDA

2. ATP:D-glucuronate 1-phosphotransferase, EC 2.7.1.43
   Adenosine 5-triphosphate + H+, proton + D-Glucuronate => Adenosine 5-diphosphate + D-Glucuronate 1-phosphate  (chloroplast)
   Genes: Potri.001G343400
   Note: Evidence and GPR from Uniprot or BRENDA

3. UDP-glucose:NAD+ 6-oxidoreductase, EC 1.1.1.22
   H2O, water + 2 NAD+ + UDP-Glucose => 2 NADH + UDP-glucuronate  (chloroplast)
   Genes: Potri.008G094300 or Potri.010G159800 or Potri.017G092000 or Potri.004G118600
   Note: Evidence and GPR from Uniprot or BRENDA

Subsystem: Pentose and glucuronate interconversions